AGORA2 Porphyromonas gingivalis ATCC 33277: Nucleotide interconversion
Organism: Porphyromonas gingivalis ATCC 33277
52 reactions and 29 genes.
Reactions are grouped by the subsystem they have in other AGORA2 strains.

reaction | equation | compartment | EC | gene rule | PMID
23PDE2: 2,3-Cyclic UMP 3-nucleotidohydrolase | 2,3-cyclic UMP(1-) + H2O → 3-UMP(2-) + H+ | cytoplasm | 3.1.4.16 | CF001_RS11450 | -
23PDE4: 2,3-Cyclic CMP 3-nucleotidohydrolase | 2,3-Cyclic CMP + H2O → 3-cmp + H+ | cytoplasm | 3.1.4.16 | CF001_RS11450 | -
23PDE7: 2,3-Cyclic AMP 3-nucleotidohydrolase | 2,3-Cyclic AMP + H2O → 3-AMP(2-) + H+ | cytoplasm | 3.1.4.16 | CF001_RS11450 | -
23PDE9: 2,3-Cyclic GMP 3-nucleotidohydrolase | 2,3-Cyclic GMP + H2O → 3-GMP + H+ | cytoplasm | 3.1.4.16 | CF001_RS11450 | -
ADK1: Adenylate Kinase | AMP + ATP ⇌ 2 ADP | cytoplasm | 2.7.4.3 | 431947.7.803_17.peg | -
ADK10: adenylate kinase (dTTP) | AMP + dTTP ⇌ ADP + dTDP | cytoplasm | - | 431947.7.803_17.peg | -
ADK2: adenylate kinase (Inorganic triphosphate) | AMP + triphosphate(5-) ⇌ ADP + Diphosphate | cytoplasm | 2.7.4.3 | PGN_RS03890 or CF001_RS14155 | -
ADK3: Adentylate Kinase (GTP) | AMP + GTP ⇌ ADP + GDP | cytoplasm | 2.7.4.10, 2.7.4.4 | 431947.7.803_17.peg | -
ADSS: Adenylosuccinate Synthase | L-aspartate + GTP + IMP → N6-(1,2-Dicarboxyethyl)-AMP + GDP + 2 H+ + phosphate | cytoplasm | 6.3.4.4 | 431947.7.1488.peg | -
AMPN: AMP nucleosidase | AMP + H2O → Adenine + alpha-D-Ribose 5-phosphate | cytoplasm | 3.2.2.4 | PGN_RS04800 or CF001_RS15165 | -
PUNP1: Purine-Nucleoside Phosphorylase (Adenosine) | Adenosine + phosphate ⇌ Adenine + alpha-D-Ribose 1-phosphate | cytoplasm | 2.4.2.1 | CF001_RS17395 or CF001_RS15995 | -
PUNP7: Purine-Nucleoside Phosphorylase (Xanthosine) | phosphate + xanthosine ⇌ alpha-D-Ribose 1-phosphate + Xanthine | cytoplasm | 2.4.2.-, 2.4.2.1 | CF001_RS15995 or CF001_RS17395 | -
BPNT: 3, 5-Bisphosphate Nucleotidase | H2O + adenosine 3,5-bismonophosphate(4-) → AMP + phosphate | cytoplasm | 3.1.3.7, 3.1.3.97 | - | -
CTPS1: CTP Synthase (NH3) | ATP + Ammonium + UTP → ADP + CTP + 2 H+ + phosphate | cytoplasm | 6.3.4.2 | CF001_RS17590 | -
ADK5: adenylate kinase (CTP) | AMP + CTP ⇌ ADP + CDP | cytoplasm | - | 431947.7.803_17.peg | -
CYTK1: Cytidylate Kinase (CMP) | ATP + CMP ⇌ ADP + CDP | cytoplasm | 2.7.4.14, 2.7.4.25 | cmk or CF001_RS13295 | -
RNTR3: ribonucleoside-triphosphate reductase (CTP) | CTP + Reduced thioredoxin → dCTP + H2O + Oxidized thioredoxin | cytoplasm | 1.17.4.2 | CF001_RS17290 | -
ADK8: adenylate kinase (dCTP) | AMP + dCTP ⇌ ADP + dCDP | cytoplasm | - | 431947.7.803_17.peg | -
CYTK2: Cytidylate Kinase (dCMP) | ATP + dCMP ⇌ ADP + dCDP | cytoplasm | 2.7.4.13, 2.7.4.14, 2.7.4.25 | CF001_RS13295 or cmk | -
CYTDK1: ATPcytidine 5-Phosphotransferase | ATP + Cytidine → ADP + CMP + H+ | cytoplasm | 2.7.1.213, 2.7.1.48 | CF001_RS11915 or CF001_RS18960 or udk | -
CYTDK2: cytidine kinase (GTP) | Cytidine + GTP → CMP + GDP + H+ | cytoplasm | 2.7.1.213, 2.7.1.48 | CF001_RS18960 or udk or CF001_RS11915 | -
CYTDK3: ITPcytidine 5-phosphotransferase | Cytidine + ITP(3-) → CMP + H+ + IDP(3-) | cytoplasm | 2.7.4.14 | cmk or CF001_RS13295 | -
CYTDK4: UTPcytidine 5-phosphotransferase | Cytidine + UTP → CMP + H+ + UDP | cytoplasm | 2.7.1.48 | CF001_RS11915 or CF001_RS18960 or udk | -
DGK1: Deoxyguanylate Kinase (dGMP:ATP) | ATP + dGMP ⇌ ADP + dGDP | cytoplasm | 2.7.4.12, 2.7.4.13, 2.7.4.8 | gmk or CF001_RS17655 or thiL or gmk or CF001_RS17655 | -
ADK9: adenylate kinase (dGTP) | AMP + dGTP ⇌ ADP + dGDP | cytoplasm | - | 431947.7.803_17.peg | -
DURIK1: Deoxyuridine Kinase (ATP:Deoxyuridine) | ATP + Deoxyuridine → ADP + dUMP + H+ | cytoplasm | 2.7.1.145, 2.7.1.21 | PGN_RS04895 or CF001_RS15275 | -
TMDS: Thymidylate Synthase | dUMP + 5,10-Methylenetetrahydrofolate → 7,8-Dihydrofolate + dTMP | cytoplasm | 2.1.1.45 | 431947.7.2027_20.peg | -
DTMPK: DTMP Kinase | ATP + dTMP → ADP + dTDP | cytoplasm | 2.7.4.12, 2.7.4.13, 2.7.4.9 | thiL | -
URIDK3: ATP:dUMP Phosphotransferase | ATP + dUMP ⇌ ADP + dUDP | cytoplasm | 3.2.1.18 | gmk or CF001_RS17655 | -
ADK11: adenylate kinase (dUTP) | AMP + dUTP ⇌ ADP + dUDP | cytoplasm | - | 431947.7.803_17.peg | -
DURIPP: Deoxyuridine Phosphorylase | Deoxyuridine + phosphate ⇌ 2-Deoxy-D-ribose 1-phosphate + uracil | cytoplasm | 2.4.2.1, 2.4.2.2, 2.4.2.3, 2.4.2.4 | CF001_RS17395 or CF001_RS15995 | -
IMPD: IMP Dehydrogenase | H2O + IMP + NAD+ → H+ + NADH + Xanthosine 5-phosphate | cytoplasm | 1.1.1.205 | 431947.7.629_19.peg | -
GMPS2: GMP Synthase | ATP + L-glutamine + H2O + Xanthosine 5-phosphate → AMP + L-glutamate + GMP + 2 H+ + Diphosphate | cytoplasm | 6.3.5.2 | 431947.7.1431_17.peg | -
GK1: Guanylate Kinase (GMP:ATP) | ATP + GMP ⇌ ADP + GDP | cytoplasm | 2.7.4.8 | gmk or CF001_RS17655 or CF001_RS17655 or gmk | -
GK2: guanylate kinase (GMPdATP) | dATP + GMP ⇌ dADP + GDP | cytoplasm | 2.7.4.8 | CF001_RS17655 or gmk | -
ADK7: adenylate kinase (dATP) | AMP + dATP ⇌ ADP + dADP | cytoplasm | - | 431947.7.803_17.peg | -
r0345: ATP:AMP Phosphotransferase Ec:2.7.4.11 | ATP + dAMP(2-) ⇌ ADP + dADP | cytoplasm | 2.7.4.11 | CF001_RS14155 or PGN_RS03890 | -
NTD9: 5-Nucleotidase (GMP) | GMP + H2O → Guanosine + phosphate | cytoplasm | 3.1.3.5 | CF001_RS11450 | -
NTD10: 5-Nucleotidase (XMP) | H2O + Xanthosine 5-phosphate → phosphate + xanthosine | cytoplasm | 3.1.3.5 | CF001_RS11450 | -
NPPH: ATP:nucleoside-phosphate phosphotransferase | ATP + Nucleoside phosphate ⇌ ADP + Nucleoside diphosphate | cytoplasm | - | CF001_RS17655 or gmk | -
NTD6: 5-Nucleotidase (dAMP) | dAMP(2-) + H2O → 2-deoxyadenosine + phosphate | cytoplasm | 3.1.3.5, 3.1.3.89 | CF001_RS11450 | -
NTD7: 5-Nucleotidase (AMP) | AMP + H2O → Adenosine + phosphate | cytoplasm | 3.1.3.5 | CF001_RS11450 | -
ADNK1: Adenosine Kinase | Adenosine + ATP → ADP + AMP + H+ | cytoplasm | 2.7.1.20, 2.7.1.74 | coaE or CF001_RS17785 | -
NTD8: 5-Nucleotidase (dGMP) | dGMP + H2O → Deoxyguanosine + phosphate | cytoplasm | 3.1.3.5, 3.1.3.89 | CF001_RS11450 | -
PPGPPDP: guanosine-3,5-bis(diphosphate) 3-diphosphatase | H2O + Guanosine 3,5-bis(diphosphate) → GDP + Diphosphate | cytoplasm | 3.1.7.2 | CF001_RS19145 | -
RNTR1: ribonucleoside-triphosphate reductase (ATP) | ATP + Reduced thioredoxin → dATP + H2O + Oxidized thioredoxin | cytoplasm | 1.17.4.2 | CF001_RS17290 | -
RNTR2: ribonucleoside-triphosphate reductase (GTP) | GTP + Reduced thioredoxin → dGTP + H2O + Oxidized thioredoxin | cytoplasm | 1.17.4.2 | CF001_RS17290 | -
RNTR4: ribonucleoside-triphosphate reductase (UTP) | Reduced thioredoxin + UTP → dUTP + H2O + Oxidized thioredoxin | cytoplasm | 1.17.4.2 | CF001_RS17290 | -
SADT: Sulfate Adenylyltransferase | ATP + H+ + sulfate → 5-adenylyl sulfate(2-) + Diphosphate | cytoplasm | 2.7.7.4 | 431947.7.1499_11.peg or 431947.7.155_4.peg | -
TMDK1: Thymidine Kinase (ATP:Thymidine) | ATP + Thymidine → ADP + dTMP + H+ | cytoplasm | 2.7.1.145, 2.7.1.21 | CF001_RS15275 or PGN_RS04895 | -
UMPK: UMP Kinase | ATP + UMP ⇌ ADP + UDP | cytoplasm | 2.7.4.14, 2.7.4.22, 2.7.4.4 | PGN_RS03890 or CF001_RS14155 or gmk or CF001_RS17655 | -
UTPATPT: Uridine triphosphate:AMP phosphotransferase | AMP + UTP ⇌ ADP + UDP | cytoplasm | 2.7.4.10 | 431947.7.803_17.peg | -